ecHuman-GEM-integrated (HanhanXioyoge/ECOMAP): genome-scale metabolic model of Homo sapiens
File ecHuman-GEM-integrated.mat in the GitHub repository HanhanXioyoge/ECOMAP.

The model has 33742 reactions, 9347 metabolites and 2421 genes. Metabolites by compartment: cytosol 4920, extracellular 1600, mitochondria 809, endoplasmic reticulum 789, peroxisome 421, lysosome 395, Golgi apparatus 288, nucleus 124, inner mitochondria 1.
The model file names no subsystems; reactions are grouped by the subsystem or pathway that their identifiers have in BiGG, VMH, KEGG or MetaCyc, so a group may be only a fragment of its pathway.

Subsystems (reactions, genes):
- Reactions with no subsystem: 24260, 1890
- Transport: 7881, 648
- Exchange and demand reactions: 1601, 0

Biomass reaction Protein pool for biomass reaction: 0.0721 glycyl-tRNA(gly) + 0.0801 L-alanyl-tRNA(ala) + 0.0512 L-arginyl-tRNA(arg) + 0.0375 L-asparaginyl-tRNA(asn) + 0.0556 L-aspartyl-tRNA(asp) + 0.0183 L-cysteinyl-tRNA(cys) + 0.0428 L-glutaminyl-tRNA(gln) + 0.0783 L-glutamyl-tRNA(glu) + 0.0228 L-histidyl-tRNA(his) + 0.0442 L-isoleucyl-tRNA(ile) + 0.0911 L-leucyl-tRNA(leu) + 0.0719 L-lysyl-tRNA(lys) + 0.0222 L-methionyl-tRNA(met) + 0.0368 L-phenylalanyl-tRNA(phe) + 0.051 L-prolyl-tRNA(pro) + 0.0661 L-seryl-tRNA(ser) + 0.0535 L-threonyl-tRNA(thr) + 0.0098 L-tryptophanyl-tRNA(trp) + 0.0281 L-tyrosyl-tRNA(tyr) + 0.0667 L-valyl-tRNA(val) => 0.0801 tRNA(ala) + 0.0512 tRNA(arg) + 0.0375 tRNA(asn) + 0.0556 tRNA(asp) + 0.0183 tRNA(cys) + 0.0428 tRNA(gln) + 0.0783 tRNA(glu) + 0.0721 tRNA(gly) + 0.0228 tRNA(his) + 0.0442 tRNA(ile) + 0.0911 tRNA(leu) + 0.0719 tRNA(lys) + 0.0222 tRNA(met) + 0.0368 tRNA(phe) + 0.051 tRNA(pro) + 0.0661 tRNA(ser) + 0.0535 tRNA(thr) + 0.0098 tRNA(trp) + 0.0281 tRNA(tyr) + 0.0667 tRNA(val) + protein pool biomass

Biomass reaction Lipid pool for biomass reaction: 0.1155 cholesterol + 0.0115 cholesterol-ester pool + 0.0205 CL pool + 0.5029 PC-LD pool + 0.1905 PE-LD pool + 0.0096 PG-CL pool + 0.0692 PI pool + 0.019 PS-LD pool + 0.0613 SM pool => lipid pool biomass